Skeletal Muscle ['T3(81400)'] (ACabbia/tissueModels-distance): Keratan sulfate biosynthesis
Organism: an organism or community that the file does not name
59 reactions and 21 genes.
The model file names no subsystems; reactions are grouped by the subsystem or pathway that their identifiers have in BiGG, VMH, KEGG or MetaCyc, so a group may be only a fragment of its pathway.

1. beta-N-acetylglucosaminylglycopeptide beta-1,4-galactosyltransferase, Golgi
   Core 4 + 2 UDP-D-galactose(2-) => 2 H+ + keratan sulfate II (core 4-linked) biosynthesis, precursor 1 + 2 UDP(3-)  (Golgi apparatus)
   Genes: HGNC:924 or HGNC:925 or HGNC:926 or HGNC:928

2. beta-galactoside alpha-2,3-sialyltransferase
   CMP-N-acetyl-beta-neuraminate(2-) + keratan sulfate II (core 4-linked) biosynthesis, precursor 1 => CMP(2-) + H+ + keratan sulfate II (core 4-linked) boisynthesis, precursor 2  (Golgi apparatus)
   Genes: HGNC:10862 or HGNC:10863 or HGNC:10864

3. N-acetyllactosaminide beta-1,3-N-acetylglucosaminyltransferase, Golgi apparatus
   keratan sulfate II (core 4-linked) boisynthesis, precursor 2 + UDP-N-acetyl-alpha-D-glucosamine(2-) => H+ + keratan sulfate II (core 4-linked) biosynthesis, precursor 3 + UDP(3-)  (Golgi apparatus)
   Genes: HGNC:15683 or HGNC:15629 or HGNC:15685 or HGNC:21727 or HGNC:24139 or HGNC:18811 or HGNC:24139 or HGNC:15629 or HGNC:13528

4. beta-N-acetylglucosaminylglycopeptide beta-1,4-galactosyltransferase, Golgi
   keratan sulfate II (core 4-linked) biosynthesis, precursor 3 + UDP-D-galactose(2-) => H+ + keratan sulfate II (core 4-linked) biosynthesis, precursor 4 + UDP(3-)  (Golgi apparatus)
   Genes: HGNC:924 or HGNC:925 or HGNC:926 or HGNC:928

5. N-acetyllactosaminide beta-1,3-N-acetylglucosaminyltransferase, Golgi apparatus
   keratan sulfate II (core 4-linked) biosynthesis, precursor 4 + UDP-N-acetyl-alpha-D-glucosamine(2-) => H+ + keratan sulfate II (core 4-linked) biosynthesis, precursor 5 + UDP(3-)  (Golgi apparatus)
   Genes: HGNC:15629 or HGNC:15685 or HGNC:15629 or HGNC:24139 or HGNC:18811 or HGNC:24139 or HGNC:21727 or HGNC:15683 or HGNC:13528

6. galactose/N-acetylglucosamine 6-O-sulfotransferase, Golgi apparatus
   keratan sulfate II (core 4-linked) biosynthesis, precursor 5 + 3'-phosphonato-5'-adenylyl sulfate(4-) => H+ + keratan sulfate II (core 4-linked) biosynthesis, precursor 6 + adenosine 3',5'-bismonophosphate(4-)  (Golgi apparatus)
   Genes: HGNC:1970 or HGNC:1972 or HGNC:1973 or HGNC:6938

7. beta-N-acetylglucosaminylglycopeptide beta-1,4-galactosyltransferase, Golgi
   keratan sulfate II (core 4-linked) biosynthesis, precursor 6 + UDP-D-galactose(2-) => H+ + keratan sulfate II (core 4-linked) biosynthesis, precursor 7 + UDP(3-)  (Golgi apparatus)
   Genes: HGNC:924 or HGNC:925 or HGNC:926 or HGNC:928

8. N-acetyllactosaminide beta-1,3-N-acetylglucosaminyltransferase, Golgi apparatus
   keratan sulfate II (core 4-linked) biosynthesis, precursor 7 + UDP-N-acetyl-alpha-D-glucosamine(2-) => H+ + keratan sulfate II (core 4-linked) biosynthesis, precursor 8 + UDP(3-)  (Golgi apparatus)
   Genes: HGNC:15629 or HGNC:15685 or HGNC:15629 or HGNC:24139 or HGNC:18811 or HGNC:24139 or HGNC:21727 or HGNC:15683 or HGNC:13528

9. galactose/N-acetylglucosamine 6-O-sulfotransferase, Golgi apparatus
   keratan sulfate II (core 4-linked) biosynthesis, precursor 8 + 3'-phosphonato-5'-adenylyl sulfate(4-) => H+ + keratan sulfate II (core 4-linked) biosynthesis, precursor 9 + adenosine 3',5'-bismonophosphate(4-)  (Golgi apparatus)
   Genes: HGNC:1970 or HGNC:1972 or HGNC:1973 or HGNC:6938

10. beta-N-acetylglucosaminylglycopeptide beta-1,4-galactosyltransferase, Golgi
   keratan sulfate II (core 4-linked) biosynthesis, precursor 9 + UDP-D-galactose(2-) => H+ + keratan sulfate II (core 4-linked) biosynthesis, precursor 10 + UDP(3-)  (Golgi apparatus)
   Genes: HGNC:924 or HGNC:925 or HGNC:926 or HGNC:928

11. galactose/N-acetylglucosamine 6-O-sulfotransferase, Golgi apparatus
   keratan sulfate II (core 4-linked) biosynthesis, precursor 10 + 3'-phosphonato-5'-adenylyl sulfate(4-) => H+ + keratan sulfate II (core 4-linked) + adenosine 3',5'-bismonophosphate(4-)  (Golgi apparatus)
   Genes: HGNC:1969 or HGNC:1971

12. beta-galactoside alpha-2,3-sialyltransferase (core 2)
   CMP-N-acetyl-beta-neuraminate(2-) + Core 2 => CMP(2-) + H+ + keratan sulfate II (core 2-linked) biosynthesis, precursor 1  (Golgi apparatus)
   Genes: HGNC:10862 or HGNC:10863 or HGNC:10864

13. beta-N-acetylglucosaminylglycopeptide beta-1,4-galactosyltransferase, Golgi
   keratan sulfate II (core 2-linked) biosynthesis, precursor 1 + UDP-D-galactose(2-) => H+ + keratan sulfate II (core 2-linked) biosynthesis, precursor 2 + UDP(3-)  (Golgi apparatus)
   Genes: HGNC:924 or HGNC:925 or HGNC:926 or HGNC:928

14. N-acetyllactosaminide beta-1,3-N-acetylglucosaminyltransferase, Golgi apparatus
   keratan sulfate II (core 2-linked) biosynthesis, precursor 2 + UDP-N-acetyl-alpha-D-glucosamine(2-) => H+ + keratan sulfate II (core 2-linked) biosynthesis, precursor 3 + UDP(3-)  (Golgi apparatus)
   Genes: HGNC:15685 or HGNC:15629 or HGNC:18811 or HGNC:24139 or HGNC:24139 or HGNC:21727 or HGNC:13528 or HGNC:15629 or HGNC:15683

15. beta-N-acetylglucosaminylglycopeptide beta-1,4-galactosyltransferase, Golgi
   keratan sulfate II (core 2-linked) biosynthesis, precursor 3 + UDP-D-galactose(2-) => H+ + keratan sulfate II (core 2-linked) biosynthesis, precursor 4 + UDP(3-)  (Golgi apparatus)
   Genes: HGNC:924 or HGNC:925 or HGNC:926 or HGNC:928

16. N-acetyllactosaminide beta-1,3-N-acetylglucosaminyltransferase, Golgi apparatus
   keratan sulfate II (core 2-linked) biosynthesis, precursor 4 + UDP-N-acetyl-alpha-D-glucosamine(2-) => H+ + keratan sulfate II (core 2-linked) biosynthesis, precursor 5 + UDP(3-)  (Golgi apparatus)
   Genes: HGNC:15683 or HGNC:24139 or HGNC:15685 or HGNC:21727 or HGNC:24139 or HGNC:18811 or HGNC:13528 or HGNC:15629 or HGNC:15629

17. galactose/N-acetylglucosamine 6-O-sulfotransferase, Golgi apparatus
   keratan sulfate II (core 2-linked) biosynthesis, precursor 5 + 3'-phosphonato-5'-adenylyl sulfate(4-) => H+ + keratan sulfate II (core 2-linked) biosynthesis, precursor 6 + adenosine 3',5'-bismonophosphate(4-)  (Golgi apparatus)
   Genes: HGNC:1970 or HGNC:1972 or HGNC:1973 or HGNC:6938

18. beta-N-acetylglucosaminylglycopeptide beta-1,4-galactosyltransferase, Golgi
   keratan sulfate II (core 2-linked) biosynthesis, precursor 6 + UDP-D-galactose(2-) => H+ + keratan sulfate II (core 2-linked) biosynthesis, precursor 7 + UDP(3-)  (Golgi apparatus)
   Genes: HGNC:924 or HGNC:925 or HGNC:926 or HGNC:928

19. N-acetyllactosaminide beta-1,3-N-acetylglucosaminyltransferase, Golgi apparatus
   keratan sulfate II (core 2-linked) biosynthesis, precursor 7 + UDP-N-acetyl-alpha-D-glucosamine(2-) => H+ + keratan sulfate II (core 2-linked) biosynthesis, precursor 8 + UDP(3-)  (Golgi apparatus)
   Genes: HGNC:13528 or HGNC:15685 or HGNC:24139 or HGNC:15629 or HGNC:15683 or HGNC:24139 or HGNC:15629 or HGNC:18811 or HGNC:21727

20. galactose/N-acetylglucosamine 6-O-sulfotransferase, Golgi apparatus
   keratan sulfate II (core 2-linked) biosynthesis, precursor 8 + 3'-phosphonato-5'-adenylyl sulfate(4-) => H+ + keratan sulfate II (core 2-linked) biosynthesis, precursor 9 + adenosine 3',5'-bismonophosphate(4-)  (Golgi apparatus)
   Genes: HGNC:1970 or HGNC:1972 or HGNC:1973 or HGNC:6938

21. beta-N-acetylglucosaminylglycopeptide beta-1,4-galactosyltransferase, Golgi
   keratan sulfate II (core 2-linked) biosynthesis, precursor 9 + UDP-D-galactose(2-) => H+ + keratan sulfate II (core 2-linked) biosynthesis, precursor 10 + UDP(3-)  (Golgi apparatus)
   Genes: HGNC:924 or HGNC:925 or HGNC:926 or HGNC:928

22. galactose/N-acetylglucosamine 6-O-sulfotransferase, Golgi apparatus
   keratan sulfate II (core 2-linked) biosynthesis, precursor 10 + 3'-phosphonato-5'-adenylyl sulfate(4-) => H+ + keratan sulfate II (core 2-linked) + adenosine 3',5'-bismonophosphate(4-)  (Golgi apparatus)
   Genes: HGNC:1969 or HGNC:1971

23. beta-galactoside alpha-2,3-sialyltransferase (complex N-glycan)
   CMP-N-acetyl-beta-neuraminate(2-) + {[galactosyl-(1,4)-N-Acetyl-glucosaminyl-(1,2)-mannosyl-(1,3)-],[N-acetyl-glucosaminyl-(1,2)-mannosyl-(1,6)-]mannosyl-(1,4)-N-acetyl-glucosaminyl-(1,4)-[fucosyl-(1,6)]-N-acetyl-glucosaminyl}asparagine => CMP(2-) + H+ + keratan sulfate I biosynthesis, precursor 1  (Golgi apparatus)
   Genes: HGNC:10866

24. N-acetyllactosaminide beta-1,3-N-acetylglucosaminyltransferase, Golgi apparatus
   keratan sulfate I biosynthesis, precursor 1 + UDP-N-acetyl-alpha-D-glucosamine(2-) => H+ + keratan sulfate I biosynthesis, precursor 2 + UDP(3-)  (Golgi apparatus)
   Genes: HGNC:15685 or HGNC:15629 or HGNC:18811 or HGNC:13528 or HGNC:24139 or HGNC:21727 or HGNC:24139 or HGNC:15629 or HGNC:15683

25. beta-N-acetylglucosaminylglycopeptide beta-1,4-galactosyltransferase, Golgi
   keratan sulfate I biosynthesis, precursor 2 + UDP-D-galactose(2-) => H+ + keratan sulfate I biosynthesis, precursor 3 + UDP(3-)  (Golgi apparatus)
   Genes: HGNC:924 or HGNC:925 or HGNC:926 or HGNC:928

26. N-acetyllactosaminide beta-1,3-N-acetylglucosaminyltransferase, Golgi apparatus
   keratan sulfate I biosynthesis, precursor 3 + UDP-N-acetyl-alpha-D-glucosamine(2-) => H+ + keratan sulfate I biosynthesis, precursor 4 + UDP(3-)  (Golgi apparatus)
   Genes: HGNC:15683 or HGNC:24139 or HGNC:15685 or HGNC:21727 or HGNC:24139 or HGNC:18811 or HGNC:13528 or HGNC:15629 or HGNC:15629

27. galactose/N-acetylglucosamine 6-O-sulfotransferase, Golgi apparatus
   keratan sulfate I biosynthesis, precursor 4 + 3'-phosphonato-5'-adenylyl sulfate(4-) => H+ + keratan sulfate I biosynthesis, precursor 5 + adenosine 3',5'-bismonophosphate(4-)  (Golgi apparatus)
   Genes: HGNC:1970 or HGNC:1972 or HGNC:1973 or HGNC:6938

28. beta-N-acetylglucosaminylglycopeptide beta-1,4-galactosyltransferase, Golgi
   keratan sulfate I biosynthesis, precursor 5 + UDP-D-galactose(2-) => H+ + keratan sulfate I biosynthesis, precursor 6 + UDP(3-)  (Golgi apparatus)
   Genes: HGNC:924 or HGNC:925 or HGNC:926 or HGNC:928

29. N-acetyllactosaminide beta-1,3-N-acetylglucosaminyltransferase, Golgi apparatus
   keratan sulfate I biosynthesis, precursor 6 + UDP-N-acetyl-alpha-D-glucosamine(2-) => H+ + keratan sulfate I biosynthesis, precursor 7 + UDP(3-)  (Golgi apparatus)
   Genes: HGNC:15683 or HGNC:24139 or HGNC:15685 or HGNC:21727 or HGNC:24139 or HGNC:18811 or HGNC:13528 or HGNC:15629 or HGNC:15629

30. galactose/N-acetylglucosamine 6-O-sulfotransferase, Golgi apparatus
   keratan sulfate I biosynthesis, precursor 7 + 3'-phosphonato-5'-adenylyl sulfate(4-) => H+ + keratan sulfate I biosynthesis, precursor 8 + adenosine 3',5'-bismonophosphate(4-)  (Golgi apparatus)
   Genes: HGNC:1970 or HGNC:1972 or HGNC:1973 or HGNC:6938

31. beta-N-acetylglucosaminylglycopeptide beta-1,4-galactosyltransferase, Golgi
   keratan sulfate I biosynthesis, precursor 8 + UDP-D-galactose(2-) => H+ + keratan sulfate I biosynthesis, precursor 9 + UDP(3-)  (Golgi apparatus)
   Genes: HGNC:924 or HGNC:925 or HGNC:926 or HGNC:928

32. N-acetyllactosaminide beta-1,3-N-acetylglucosaminyltransferase, Golgi apparatus
   keratan sulfate I biosynthesis, precursor 9 + UDP-N-acetyl-alpha-D-glucosamine(2-) => H+ + keratan sulfate I biosynthesis, precursor 10 + UDP(3-)  (Golgi apparatus)
   Genes: HGNC:15683 or HGNC:24139 or HGNC:15685 or HGNC:21727 or HGNC:24139 or HGNC:18811 or HGNC:13528 or HGNC:15629 or HGNC:15629

33. galactose/N-acetylglucosamine 6-O-sulfotransferase, Golgi apparatus
   keratan sulfate I biosynthesis, precursor 10 + 3'-phosphonato-5'-adenylyl sulfate(4-) => H+ + keratan sulfate I biosynthesis, precursor 11 + adenosine 3',5'-bismonophosphate(4-)  (Golgi apparatus)
   Genes: HGNC:1970 or HGNC:1972 or HGNC:1973 or HGNC:6938

34. beta-N-acetylglucosaminylglycopeptide beta-1,4-galactosyltransferase, Golgi
   keratan sulfate I biosynthesis, precursor 11 + UDP-D-galactose(2-) => H+ + keratan sulfate I biosynthesis, precursor 12 + UDP(3-)  (Golgi apparatus)
   Genes: HGNC:924 or HGNC:925 or HGNC:926 or HGNC:928

35. N-acetyllactosaminide beta-1,3-N-acetylglucosaminyltransferase, Golgi apparatus
   keratan sulfate I biosynthesis, precursor 12 + UDP-N-acetyl-alpha-D-glucosamine(2-) => H+ + keratan sulfate I biosynthesis, precursor 13 + UDP(3-)  (Golgi apparatus)
   Genes: HGNC:15683 or HGNC:24139 or HGNC:15685 or HGNC:21727 or HGNC:24139 or HGNC:18811 or HGNC:13528 or HGNC:15629 or HGNC:15629

36. galactose/N-acetylglucosamine 6-O-sulfotransferase, Golgi apparatus
   keratan sulfate I biosynthesis, precursor 13 + 3'-phosphonato-5'-adenylyl sulfate(4-) => H+ + keratan sulfate I biosynthesis, precursor 14 + adenosine 3',5'-bismonophosphate(4-)  (Golgi apparatus)
   Genes: HGNC:1970 or HGNC:1972 or HGNC:1973 or HGNC:6938

37. beta-N-acetylglucosaminylglycopeptide beta-1,4-galactosyltransferase, Golgi
   keratan sulfate I biosynthesis, precursor 14 + UDP-D-galactose(2-) => H+ + keratan sulfate I biosynthesis, precursor 15 + UDP(3-)  (Golgi apparatus)
   Genes: HGNC:924 or HGNC:925 or HGNC:926 or HGNC:928

38. N-acetyllactosaminide beta-1,3-N-acetylglucosaminyltransferase, Golgi apparatus
   keratan sulfate I biosynthesis, precursor 15 + UDP-N-acetyl-alpha-D-glucosamine(2-) => H+ + keratan sulfate I biosynthesis, precursor 16 + UDP(3-)  (Golgi apparatus)
   Genes: HGNC:21727 or HGNC:15683 or HGNC:13528 or HGNC:24139 or HGNC:15629 or HGNC:24139 or HGNC:15629 or HGNC:15685 or HGNC:18811

39. galactose/N-acetylglucosamine 6-O-sulfotransferase, Golgi apparatus
   keratan sulfate I biosynthesis, precursor 16 + 3'-phosphonato-5'-adenylyl sulfate(4-) => H+ + keratan sulfate I biosynthesis, precursor 17 + adenosine 3',5'-bismonophosphate(4-)  (Golgi apparatus)
   Genes: HGNC:1970 or HGNC:1972 or HGNC:1973 or HGNC:6938

40. beta-N-acetylglucosaminylglycopeptide beta-1,4-galactosyltransferase, Golgi
   keratan sulfate I biosynthesis, precursor 17 + UDP-D-galactose(2-) => H+ + keratan sulfate I biosynthesis, precursor 18 + UDP(3-)  (Golgi apparatus)
   Genes: HGNC:924 or HGNC:925 or HGNC:926 or HGNC:928

41. N-acetyllactosaminide beta-1,3-N-acetylglucosaminyltransferase, Golgi apparatus
   keratan sulfate I biosynthesis, precursor 18 + UDP-N-acetyl-alpha-D-glucosamine(2-) => H+ + keratan sulfate I biosynthesis, precursor 19 + UDP(3-)  (Golgi apparatus)
   Genes: HGNC:15683 or HGNC:15629 or HGNC:15685 or HGNC:21727 or HGNC:24139 or HGNC:18811 or HGNC:24139 or HGNC:13528 or HGNC:15629

42. galactose/N-acetylglucosamine 6-O-sulfotransferase, Golgi apparatus
   keratan sulfate I biosynthesis, precursor 19 + 3'-phosphonato-5'-adenylyl sulfate(4-) => H+ + keratan sulfate I biosynthesis, precursor 20 + adenosine 3',5'-bismonophosphate(4-)  (Golgi apparatus)
   Genes: HGNC:1970 or HGNC:1972 or HGNC:1973 or HGNC:6938

43. beta-N-acetylglucosaminylglycopeptide beta-1,4-galactosyltransferase, Golgi
   keratan sulfate I biosynthesis, precursor 20 + UDP-D-galactose(2-) => H+ + keratan sulfate I biosynthesis, precursor 21 + UDP(3-)  (Golgi apparatus)
   Genes: HGNC:924 or HGNC:925 or HGNC:926 or HGNC:928

44. N-acetyllactosaminide beta-1,3-N-acetylglucosaminyltransferase, Golgi apparatus
   keratan sulfate I biosynthesis, precursor 21 + UDP-N-acetyl-alpha-D-glucosamine(2-) => H+ + keratan sulfate I biosynthesis, precursor 22 + UDP(3-)  (Golgi apparatus)
   Genes: HGNC:15683 or HGNC:24139 or HGNC:15685 or HGNC:21727 or HGNC:24139 or HGNC:18811 or HGNC:13528 or HGNC:15629 or HGNC:15629

45. galactose/N-acetylglucosamine 6-O-sulfotransferase, Golgi apparatus
   keratan sulfate I biosynthesis, precursor 22 + 3'-phosphonato-5'-adenylyl sulfate(4-) => H+ + keratan sulfate I biosynthesis, precursor 23 + adenosine 3',5'-bismonophosphate(4-)  (Golgi apparatus)
   Genes: HGNC:1970 or HGNC:1972 or HGNC:1973 or HGNC:6938

46. beta-N-acetylglucosaminylglycopeptide beta-1,4-galactosyltransferase, Golgi
   keratan sulfate I biosynthesis, precursor 23 + UDP-D-galactose(2-) => H+ + keratan sulfate I biosynthesis, precursor 24 + UDP(3-)  (Golgi apparatus)
   Genes: HGNC:924 or HGNC:925 or HGNC:926 or HGNC:928

47. N-acetyllactosaminide beta-1,3-N-acetylglucosaminyltransferase, Golgi apparatus
   keratan sulfate I biosynthesis, precursor 24 + UDP-N-acetyl-alpha-D-glucosamine(2-) => H+ + keratan sulfate I biosynthesis, precursor 25 + UDP(3-)  (Golgi apparatus)
   Genes: HGNC:15683 or HGNC:24139 or HGNC:15685 or HGNC:21727 or HGNC:24139 or HGNC:18811 or HGNC:13528 or HGNC:15629 or HGNC:15629

48. galactose/N-acetylglucosamine 6-O-sulfotransferase, Golgi apparatus
   keratan sulfate I biosynthesis, precursor 25 + 3'-phosphonato-5'-adenylyl sulfate(4-) => H+ + keratan sulfate I biosynthesis, precursor 26 + adenosine 3',5'-bismonophosphate(4-)  (Golgi apparatus)
   Genes: HGNC:1970 or HGNC:1972 or HGNC:1973 or HGNC:6938

49. beta-N-acetylglucosaminylglycopeptide beta-1,4-galactosyltransferase, Golgi
   keratan sulfate I biosynthesis, precursor 26 + UDP-D-galactose(2-) => H+ + keratan sulfate I biosynthesis, precursor 27 + UDP(3-)  (Golgi apparatus)
   Genes: HGNC:924 or HGNC:925 or HGNC:926 or HGNC:928

50. N-acetyllactosaminide beta-1,3-N-acetylglucosaminyltransferase, Golgi apparatus
   keratan sulfate I biosynthesis, precursor 27 + UDP-N-acetyl-alpha-D-glucosamine(2-) => H+ + keratan sulfate I biosynthesis, precursor 28 + UDP(3-)  (Golgi apparatus)
   Genes: HGNC:15683 or HGNC:24139 or HGNC:15685 or HGNC:21727 or HGNC:24139 or HGNC:18811 or HGNC:13528 or HGNC:15629 or HGNC:15629

51. galactose/N-acetylglucosamine 6-O-sulfotransferase, Golgi apparatus
   keratan sulfate I biosynthesis, precursor 28 + 3'-phosphonato-5'-adenylyl sulfate(4-) => H+ + keratan sulfate I biosynthesis, precursor 29 + adenosine 3',5'-bismonophosphate(4-)  (Golgi apparatus)
   Genes: HGNC:1970 or HGNC:1972 or HGNC:1973 or HGNC:6938

52. beta-N-acetylglucosaminylglycopeptide beta-1,4-galactosyltransferase, Golgi
   keratan sulfate I biosynthesis, precursor 29 + UDP-D-galactose(2-) => H+ + keratan sulfate I biosynthesis, precursor 30 + UDP(3-)  (Golgi apparatus)
   Genes: HGNC:924 or HGNC:925 or HGNC:926 or HGNC:928

53. N-acetyllactosaminide beta-1,3-N-acetylglucosaminyltransferase, Golgi apparatus
   keratan sulfate I biosynthesis, precursor 30 + UDP-N-acetyl-alpha-D-glucosamine(2-) => H+ + keratan sulfate I biosynthesis, precursor 31 + UDP(3-)  (Golgi apparatus)
   Genes: HGNC:15683 or HGNC:24139 or HGNC:15685 or HGNC:21727 or HGNC:24139 or HGNC:18811 or HGNC:13528 or HGNC:15629 or HGNC:15629

54. galactose/N-acetylglucosamine 6-O-sulfotransferase, Golgi apparatus
   keratan sulfate I biosynthesis, precursor 31 + 3'-phosphonato-5'-adenylyl sulfate(4-) => H+ + keratan sulfate I biosynthesis, precursor 32 + adenosine 3',5'-bismonophosphate(4-)  (Golgi apparatus)
   Genes: HGNC:1970 or HGNC:1972 or HGNC:1973 or HGNC:6938

55. beta-N-acetylglucosaminylglycopeptide beta-1,4-galactosyltransferase, Golgi
   keratan sulfate I biosynthesis, precursor 32 + UDP-D-galactose(2-) => H+ + keratan sulfate I biosynthesis, precursor 33 + UDP(3-)  (Golgi apparatus)
   Genes: HGNC:924 or HGNC:925 or HGNC:926 or HGNC:928

56. N-acetyllactosaminide beta-1,3-N-acetylglucosaminyltransferase, Golgi apparatus
   keratan sulfate I biosynthesis, precursor 33 + UDP-N-acetyl-alpha-D-glucosamine(2-) => H+ + keratan sulfate I biosynthesis, precursor 34 + UDP(3-)  (Golgi apparatus)
   Genes: HGNC:15683 or HGNC:24139 or HGNC:15685 or HGNC:21727 or HGNC:24139 or HGNC:18811 or HGNC:13528 or HGNC:15629 or HGNC:15629

57. galactose/N-acetylglucosamine 6-O-sulfotransferase, Golgi apparatus
   keratan sulfate I biosynthesis, precursor 34 + 3'-phosphonato-5'-adenylyl sulfate(4-) => H+ + keratan sulfate I biosynthesis, precursor 35 + adenosine 3',5'-bismonophosphate(4-)  (Golgi apparatus)
   Genes: HGNC:1970 or HGNC:1972 or HGNC:1973 or HGNC:6938

58. beta-N-acetylglucosaminylglycopeptide beta-1,4-galactosyltransferase, Golgi
   keratan sulfate I biosynthesis, precursor 35 + UDP-D-galactose(2-) => H+ + keratan sulfate I biosynthesis, precursor 36 + UDP(3-)  (Golgi apparatus)
   Genes: HGNC:924 or HGNC:925 or HGNC:926 or HGNC:928

59. galactose/N-acetylglucosamine 6-O-sulfotransferase, Golgi apparatus
   keratan sulfate I biosynthesis, precursor 36 + 3'-phosphonato-5'-adenylyl sulfate(4-) => H+ + keratan sulfate I + adenosine 3',5'-bismonophosphate(4-)  (Golgi apparatus)
   Genes: HGNC:1969 or HGNC:1971